One subsystem of KBase model GCF_000195835.1, a genome-scale metabolic model of Mycobacterium tuberculosis variant bovis AF2122/97: 11 reactions and 17 genes.
The model file names no subsystems; reactions are grouped by the subsystem or pathway that their identifiers have in BiGG, VMH, KEGG or MetaCyc, so a group may be only a fragment of its pathway.

- 2-Oxoglutarate + L-histidinol-phosphate <-> L-Glutamate + imidazole acetol-phosphate in the cytosol. 5-Amino-2-oxopentanoate:2-oxoglutarate aminotransferase (EC 2.6.1.9), encoded by Mb3800 and Mb1626.
- ATP + PRPP -> PPi + H+ + Phosphoribosyl-ATP in the cytosol. 1-(5-phospho-D-ribosyl)-ATP:diphosphate phospho-alpha-D-ribosyl-transferase (EC 2.4.2.17), encoded by Mb2145c.
- H2O + Phosphoribosyl-ATP -> PPi + 2 H+ + Phosphoribosyl-AMP in the cytosol. Phosphoribosyl-ATP pyrophosphohydrolase (EC 3.6.1.31), encoded by Mb2146c and Mb1632.
- H2O + Phosphoribosyl-AMP <-> phosphoribosylformiminoaicar-phosphate in the cytosol. 1-(5-phospho-D-ribosyl)-AMP 1,6-hydrolase (EC 3.5.4.19), encoded by Mb2146c and Mb1632.
- H+ + phosphoribosylformiminoaicar-phosphate <-> phosphoribulosylformimino-AICAR-phosphate in the cytosol. N-(5'-Phospho-D-ribosylformimino)-5-amino-1- (5''-phospho-D-ribosyl)-4-imidazolecarboxamide ketol-isomerase (EC 5.3.1.16), encoded by Mb1629.
- L-Glutamine + phosphoribulosylformimino-AICAR-phosphate -> L-Glutamate + 2 H+ + D-erythro-imidazol-glycerol-phosphate + AICAR in the cytosol. Imidazole-glycerol-3-phosphate synthase (EC 2.4.2.-, 4.1.3.-, 4.3.2.10), encoded by Mb1628 and Mb1631.
- D-erythro-imidazol-glycerol-phosphate -> H2O + imidazole acetol-phosphate in the cytosol. D-erythro-1-(Imidazol-4-yl)glycerol 3-phosphate hydro-lyase (EC 4.2.1.19), encoded by Mb1627.
- H2O + L-histidinol-phosphate -> Phosphate + L-Histidinol in the cytosol. L-Histidinol-phosphate phosphohydrolase (EC 3.1.3.15), encoded by Mb3161 and Mb1630.
- NAD + L-Histidinol <-> NADH + H+ + L-Histidinal in the cytosol. L-Histidinol:NAD+ oxidoreductase (EC 1.1.1.23), encoded by Mb1625.
- H2O + NAD + L-Histidinal -> NADH + 2 H+ + L-Histidine in the cytosol. L-Histidinal:NAD+ oxidoreductase (EC 1.1.1.23), encoded by Mb1625.
- H2O + NAD + Imidazole acetaldehyde -> NADH + 2 H+ + 4-Imidazoleacetate in the cytosol. Imidazole acetaldehyde:NAD+ oxidoreductase (EC 1.2.1.3), encoded by Mb0791 and Mb0228c and Mb0467 and Mb0152 and Mb1760.

Subsystem: Histidine metabolism